Triacylglycerol Degradation TG(20:1(11Z)/22:0/18:3(9Z,12Z,15Z)) (SMP0013743, PW014607)

Organism: Arabidopsis thaliana
Category: Metabolite Pathway / Metabolic

Summary
In higher plants, the primary seed storage reserve is triacylglycerol rather than carbohydrates. Thus, triacylglycerol degradation is an important pathway from which plants obtain energy for growth. First, triacylglycerol lipase, an enzyme localized to the oil body (storage vacuole) membrane, catalyzes the conversion of a triglyceride into a 1,2-diglyceride. Second, the predicted enzyme diglyceride lipase (coloured orange in the image) is theorized to catalyze the conversion of a 1,2-diglyceride iinto a 2-acylglycerol. Third, a 2-acylglycerol is spontaneously converted into a 1-monoglyceride. Fourth, acylhydrolase catalyzes the conversion of a 1-monoglyceride into glycerol. Fifth, glycerol kinase catalyzes the conversion of glycerol into glycerol 3-phosphate. Sixth, glycerol-3-phosphate dehydrogenase (coloured dark green in the image), localized to the mitochondrial inner membrane, catalyzes the conversion of glycerol 3-phosphate into glycerone phosphate.

Reactions
1. Water + TG(20:1(11Z)/22:0/18:3(9Z,12Z,15Z)) => DG(20:1(11Z)/22:0/0:0) + Alpha-Linolenic acid + Hydrogen Ion; enzyme: triacylglycerol lipase (SDP1); EC 3.1.1.3
2. DG(20:1(11Z)/22:0/0:0) + Water => MG(0:0/22:0/0:0) + Hydrogen Ion + 11Z-Eicosenoic acid; enzyme: diglyceride lipase (?); EC 3.1.1.34/3.1.1.79
3. MG(0:0/22:0/0:0) => MG(22:0/0:0/0:0); spontaneous
4. Water + MG(22:0/0:0/0:0) => Glycerol + Hydrogen Ion + Behenic acid; enzyme: acylhydrolase (DSEL); EC 3.1.1.23
5. Glycerol + Adenosine triphosphate <=> Adenosine diphosphate + Hydrogen Ion + Glycerol 3-phosphate; enzyme: glycerol kinase (NHO1); EC 2.7.1.30
6. Transport: Glycerol 3-phosphate [Cytosol] => Glycerol 3-phosphate [Mitochondrial Inner Membrane]; transporter: glycerol 3-phosphate transporter (?)
7. Glycerol 3-phosphate + an electron-transfer quinone => Glycerone phosphate + electron-transfer quinol; enzyme: glycerol-3-phosphate dehydrogenase (SDP6); EC 1.1.5.3

Linked pathways
diacylglycerol and triacylglycerol biosynthesis via TG(20:1(11Z)/22:0/18:3(9Z,12Z,15Z))

Proteins
glycerol kinase (NHO1, Q9M8L4); acylhydrolase (DSEL, O49523); glycerol 3-phosphate transporter (?, Z0Z000); glycerol-3-phosphate dehydrogenase (SDP6, Q9SS48); diglyceride lipase (?, Z0Z000); triacylglycerol lipase (SDP1, Q9LZA6)

Metabolites
11Z-Eicosenoic acid; Adenosine diphosphate; Adenosine triphosphate; Alpha-Linolenic acid; Behenic acid; DG(20:1(11Z)/22:0/0:0); Glycerol; Glycerol 3-phosphate; Glycerone phosphate; Hydrogen Ion; MG(0:0/22:0/0:0); MG(22:0/0:0/0:0); TG(20:1(11Z)/22:0/18:3(9Z,12Z,15Z)); Water; an electron-transfer quinone; electron-transfer quinol

References
PMID 22303259, PMID 21477884, PMID 14756771, PMID 12586344, PMID 11130712, PMID 27862469, PMID 11130713